Gut microbiome atlas model msp_1458: Glycerophospholipid metabolism
Organism: [Christensenellaceae] bacterium Phil10 (metagenomic species pangenome msp_1458)
8 reactions.
The model file names no subsystems; reactions are grouped by the subsystem or pathway that their identifiers have in BiGG, VMH, KEGG or MetaCyc, so a group may be only a fragment of its pathway.

- H2O + Glycerophosphocholine => Glycerol-3-phosphate + Choline in the cytosol. sn-Glycero-3-phosphocholine glycerophosphohydrolase (EC 3.1.4.2, 3.1.4.46), no gene assigned.
- FAD + Glycerol-3-phosphate <=> Glycerone-phosphate + FADH2 in the cytosol. sn-Glycerol-3-phosphate:(acceptor) 2-oxidoreductase (EC 1.1.99.5), no gene assigned.
- NADPH + H+ + Glycerone-phosphate => NADP + Glycerol-3-phosphate in the cytosol. sn-Glycerol-3-phosphate:NADP+ 2-oxidoreductase (EC 1.1.1.261, 1.1.1.94), no gene assigned.
- Glycerol-3-phosphate + CDP-diacylglycerol => CMP + Phosphatidylglycerophosphate in the cytosol. CDPdiacylglycerol:sn-glycerol-3-phosphate 3-phosphatidyltransferase (EC 2.7.8.5), no gene assigned.
- H2O + Glycerophosphoethanolamine => Glycerol-3-phosphate + Aminoethanol in the cytosol. sn-Glycero-3-phosphoethanolamine glycerophosphohydrolase (EC 3.1.4.2, 3.1.4.46), no gene assigned.
- CTP + 1,2-diacyl-sn-glycerol 3-phosphate <=> PPi + CDP-diacylglycerol in the cytosol. CTP:phosphatidate cytidyltransferase (EC 2.7.7.41), no gene assigned.
- CDP-diacylglycerol + Phosphatidylglycerol => CMP + Cardiolipin in the cytosol. rxn06081 (EC 2.7.8.-), no gene assigned.
- NADPH + H+ + Acylglycerone phosphate => NADP + 1-Acyl-sn-glycerol 3-phosphate in the cytosol. rxn06233 (EC 1.1.1.101), no gene assigned.